Pentose and glucuronate interconversions in Anaerococcus mediterraneensis
Subsystem of 1870984.4 (emmamglass/ProbioticsAndWomensHealth), a genome-scale metabolic model of Anaerococcus mediterraneensis. It holds 13 reactions and 12 genes.
The model file names no subsystems; reactions are grouped by the subsystem or pathway that their identifiers have in BiGG, VMH, KEGG or MetaCyc, so a group may be only a fragment of its pathway.
The model names genes by KEGG entries, such as rum:CK1_39750. These are probably homologs, not this organism's own genes.

1. Xylulokinase, EC 2.7.1.17
   D-Lyxulose + ATP <-> D-Xylulose5-phosphate + ADP + H+  (cytosol)
   Genes: rum:CK1_39750

2. L-ribulose-5-phosphate 4-epimerase, EC 5.1.3.4
   L-ribulose-5-phosphate <-> D-Xylulose5-phosphate  (cytosol)
   Genes: jpo:G7058_09445

3. D-Lyxose aldose-ketose-isomerase, EC 5.3.1.15
   D-Lyxulose <-> alpha-D-Lyxose  (cytosol)
   Genes: byl:A4V09_04725

4. ATP:3-dehydro-L-gulonate 6-phosphotransferase, EC 2.7.1.53
   3-Dehydro-L-gulonate + ATP <-> 3-keto-L-gulonate-6-phosphate + ADP + H+  (cytosol)
   Genes: rgn:RGna_15135

5. 3-dehydro-L-gulonate-6-phosphate carboxy-lyase, EC 4.1.1.85
   3-keto-L-gulonate-6-phosphate + H+ -> CO2 + L-Xylulose 5-phosphate  (cytosol)
   Genes: sdp:NCTC12225_01201

6. ATP:L-xylulose 5-phosphotransferase, EC 2.7.1.53
   L-Lyxulose + ATP <-> L-Xylulose 5-phosphate + ADP + H+  (cytosol)
   Genes: rgn:RGna_15135

7. Ribulose Phosphate 3 Epimerase, EC 5.-.-.-, 5.1.3.1, 5.1.3.22
   L-ribulose-5-phosphate <-> L-Xylulose 5-phosphate  (cytosol)
   Genes: cchv:BTM20_02820

8. Atp:L-Xylulose 1-Phosphotransferase, EC 2.7.1.5
   ATP + L-Lyxulose <-> L-Xylulose 1-phosphate + ADP + H+  (cytosol)
   Genes: pmat:BBI11_15590

9. L-Xylulose 1-Phosphate Glycolaldehyde-Lyase (Glycerone-Phosphate-Forming), EC 4.1.2.19
   L-Xylulose 1-phosphate <-> Glycolaldehyde + Glycerone-phosphate  (cytosol)
   Genes: pxv:FXF36_10955

10. D-mannonate hydro-lyase, EC 4.2.1.8
   D-Mannonate -> 2-keto-3-deoxygluconate + H2O  (cytosol)
   Genes: eav:EH197_12815

11. 2,5-dioxopentanoate:NADP+ 5-oxidoreductase, EC 1.2.1.26, 1.2.1.3
   2,5-Dioxopentanoate + H2O + NADP <-> NADPH + 2-Oxoglutarate + 2 H+  (cytosol)
   Genes: apr:Apre_1153 or apr:Apre_0503

12. ATP:D-ribulose 5-phosphotransferase, EC 2.7.1.16
   alpha-D-Ribulose + ATP <-> ADP + H+ + D-Ribulose5-phosphate  (cytosol)
   Genes: lpl:lp_3556

13. ATP:L-ribulose 5-phosphotransferase, EC 2.7.1.16
   L-Ribulose + ATP <-> L-ribulose-5-phosphate + ADP + H+  (cytosol)
   Genes: lpl:lp_3556